A KEGG organism pathway
Organism: Borrelia anserina (Prokaryotes > Bacteria > Spirochaetota > Borrelia)
Derived from the reference map by orthology, which does not show that the pathway is active here.

Reaction sequence 1 (genes listed for only part of it)
(1) D-Fructose 6-phosphate <=> D-Mannose 6-phosphate. D-Mannose 6-phosphate <=> D-Fructose 6-phosphate (R00772, EC 5.3.1.8). Catalysed by mannose-6-phosphate isomerase: N187_01945.
(2) D-Mannose 6-phosphate <=> D-Mannose 1-phosphate (R01818, EC 5.4.2.8). Catalysed by phosphomannomutase: N187_04165.
(3) D-Mannose 1-phosphate => GDP-mannose. Reaction R00885. No gene is listed for this step.

Further reactions
* UDP-N-acetyl-alpha-D-glucosamine => UDP-N-acetyl-3-(1-carboxyvinyl)-D-glucosamine. Phosphoenolpyruvate + UDP-N-acetyl-alpha-D-glucosamine <=> UDP-N-acetyl-3-(1-carboxyvinyl)-D-glucosamine + Orthophosphate (R00660, EC 2.5.1.7). Catalysed by UDP-N-acetylglucosamine 1-carboxyvinyltransferase: N187_02325.
* UDP-N-acetyl-3-(1-carboxyvinyl)-D-glucosamine => UDP-N-acetylmuramate. UDP-N-acetylmuramate + NAD+ <=> UDP-N-acetyl-3-(1-carboxyvinyl)-D-glucosamine + NADH + H+ (R03191, EC 1.3.1.98). Catalysed by UDP-N-acetylmuramate dehydrogenase: N187_02930.
* UDP-N-acetyl-3-(1-carboxyvinyl)-D-glucosamine => UDP-N-acetylmuramate. UDP-N-acetylmuramate + NADP+ <=> UDP-N-acetyl-3-(1-carboxyvinyl)-D-glucosamine + NADPH + H+ (R03192, EC 1.3.1.98). Catalysed by UDP-N-acetylmuramate dehydrogenase: N187_02930.
* alpha-D-Glucose 6-phosphate => D-Glucose 1-phosphate. D-Glucose 1-phosphate <=> alpha-D-Glucose 6-phosphate (R00959, EC 5.4.2.2). Catalysed by phosphoglucomutase: N187_A03.
* UDP-glucuronate <=> UDP-D-galacturonate (R01385, EC 5.1.3.6). Catalysed by UDP-glucuronate 4-epimerase: N187_02150.
* alpha-D-Glucose 6-phosphate <=> D-Fructose 6-phosphate (R13199, EC 5.3.1.9). Catalysed by glucose-6-phosphate isomerase: pgi (N187_03610).

Name of this pathway: Biosynthesis of nucleotide sugars - Borrelia anserina
KEGG pathway bane01250
Class: Pathway map
